One subsystem of AGORA2 Ureaplasma urealyticum 4155, a genome-scale metabolic model of Ureaplasma urealyticum 4155, version 2.01: 9 reactions and 10 genes.

1. 2-Deoxy-D-ribose-5-phosphate acetaldehyde-lyase, EC 4.1.2.4
   2-deoxy-D-ribose 5-phosphate(2-) ⇌ Acetaldehyde + Glyceraldehyde 3-phosphate  (cytosol)
   Genes: US5_RS0101740
   MetaNetX MNXR50871

2. Transaldolase, EC 2.2.1.2
   Glyceraldehyde 3-phosphate + Sedoheptulose 7-phosphate ⇌ D-Erythrose 4-phosphate + D-Fructose 6-phosphate  (cytosol)
   KEGG R01827; MetaNetX MNXR104715

3. Sedoheptulose 1,7-bisphosphate D-glyceraldehyde-3-phosphate-lyase, EC 4.1.2.13
   Sedoheptulose 1,7-bisphosphate ⇌ Dihydroxyacetone phosphate + D-Erythrose 4-phosphate  (cytosol)
   Genes: US5_RS0101800
   MetaNetX MNXR2186

4. Transketolase, EC 2.2.1.1
   D-Erythrose 4-phosphate + D-xylulose 5-phosphate(2-) ⇌ D-Fructose 6-phosphate + Glyceraldehyde 3-phosphate  (cytosol)
   Genes: 1161916.3.320_42.peg
   KEGG R01830; MetaNetX MNXR104869

5. Transketolase, EC 2.2.1.1
   alpha-D-Ribose 5-phosphate + D-xylulose 5-phosphate(2-) ⇌ Glyceraldehyde 3-phosphate + Sedoheptulose 7-phosphate  (cytosol)
   Genes: 1161916.3.320_42.peg
   MetaNetX MNXR104868

6. ATPSedoheptulose 7-phosphate 1-phosphotransferase, EC 2.7.1.11
   ATP + Sedoheptulose 7-phosphate → ADP + H+ + Sedoheptulose 1,7-bisphosphate  (cytosol)
   Genes: (US5_RS0100650 or WP_004025669.1) or US5_RS0102825
   MetaNetX MNXR4174

7. Phosphoribosylpyrophosphate Synthetase, EC 2.7.6.1
   ATP + alpha-D-Ribose 5-phosphate ⇌ AMP + H+ + 5-Phospho-alpha-D-ribose 1-diphosphate  (cytosol)
   Genes: WP_004025552.1 or US5_RS0100615
   MetaNetX MNXR103215

8. Ribose-5-Phosphate Isomerase, EC 5.3.1.6
   alpha-D-Ribose 5-phosphate ⇌ D-ribulose 5-phosphate(2-)  (cytosol)
   Genes: 1161916.3.344_40.peg
   MetaNetX MNXR104084

9. Ribulose 5-Phosphate 3-Epimerase, EC 5.1.3.1
   D-ribulose 5-phosphate(2-) ⇌ D-xylulose 5-phosphate(2-)  (cytosol)
   Genes: US5_RS0103530
   KEGG R01529; MetaNetX MNXR104083

Subsystem: Pentose phosphate pathway